bin77.mdl (vicru93/Community-scale-metabolic-modelling-in-AD): Histidine metabolism
Organism: an organism or community that the file does not name
15 reactions and 11 genes.
The model file names no subsystems; reactions are grouped by the subsystem or pathway that their identifiers have in BiGG, VMH, KEGG or MetaCyc, so a group may be only a fragment of its pathway.

1. 4-imidazolone-5-propanoate amidohydrolase (rxn01642_c0), EC 3.5.2.7
   H2O + H+ + 4-Imidazolone-5-propanoate => N-Formimino-L-glutamate  (cytosol)
   Genes: bin77.fa_assembly.RAST.CDS.1186_mRNA and bin77.fa_assembly.RAST.CDS.1186

2. 5-Formiminotetrahydrofolate:L-glutamate N-formiminotransferase (rxn01641_c0), EC 2.1.2.5
   L-Glutamate + 5-Formiminotetrahydrofolate <=> Tetrahydrofolate + N-Formimino-L-glutamate  (cytosol)
   Genes: bin77.fa_assembly.RAST.CDS.1185 or bin77.fa_assembly.RAST.CDS.1185

3. Imidazole acetaldehyde:NAD+ oxidoreductase (rxn02853_c0), EC 1.2.1.3
   H2O + NAD + Imidazole acetaldehyde => NADH + 2 H+ + 4-Imidazoleacetate  (cytosol)
   Genes: bin77.fa_assembly.RAST.CDS.1700_mRNA and bin77.fa_assembly.RAST.CDS.1700

4. 4,5-Dihydro-4-oxo-5-imidazolepropanoate hydro-lyase (rxn02085_c0), EC 4.2.1.49
   H+ + 4-Imidazolone-5-propanoate <=> H2O + Urocanate  (cytosol)
   Genes: bin77.fa_assembly.RAST.CDS.1184 and bin77.fa_assembly.RAST.CDS.1184_mRNA

5. 1-(5-phospho-D-ribosyl)-ATP:diphosphate phospho-alpha-D-ribosyl-transferase (rxn00789_c0), EC 2.4.2.17
   ATP + PRPP => Phosphoribosyl-ATP + PPi + H+  (cytosol)

6. Phosphoribosyl-ATP pyrophosphohydrolase (rxn02834_c0), EC 3.6.1.31
   H2O + Phosphoribosyl-ATP => PPi + 2 H+ + Phosphoribosyl-AMP  (cytosol)

7. 1-(5-phospho-D-ribosyl)-AMP 1,6-hydrolase (rxn02835_c0), EC 3.5.4.19
   Phosphoribosyl-AMP + H2O => phosphoribosylformiminoaicar-phosphate  (cytosol)

8. N-(5'-Phospho-D-ribosylformimino)-5-amino-1- (5''-phospho-D-ribosyl)-4-imidazolecarboxamide ketol-isomerase (rxn03175_c0), EC 5.3.1.16
   H+ + phosphoribosylformiminoaicar-phosphate => phosphoribulosylformimino-AICAR-phosphate  (cytosol)

9. Imidazole-glycerol-3-phosphate synthase (rxn03135_c0), EC 4.3.2.10, 2.4.2.-, 4.1.3.-
   L-Glutamine + phosphoribulosylformimino-AICAR-phosphate => D-erythro-imidazol-glycerol-phosphate + L-Glutamate + 2 H+ + AICAR  (cytosol)

10. 5-Amino-2-oxopentanoate:2-oxoglutarate aminotransferase (rxn02320_c0), EC 2.6.1.9
   imidazole acetol-phosphate + L-Glutamate => 2-Oxoglutarate + L-histidinol-phosphate  (cytosol)

11. L-Histidinol-phosphate phosphohydrolase (rxn02160_c0), EC 3.1.3.15
   H2O + L-histidinol-phosphate => Phosphate + L-Histidinol  (cytosol)
   Genes: bin77.fa_assembly.RAST.CDS.313 and bin77.fa_assembly.RAST.CDS.313_mRNA

12. L-Histidinol:NAD+ oxidoreductase (rxn02159_c0), EC 1.1.1.23
   NAD + L-Histidinol => L-Histidinal + NADH + H+  (cytosol)

13. L-Histidinal:NAD+ oxidoreductase (rxn00863_c0), EC 1.1.1.23
   H2O + NAD + L-Histidinal => NADH + 2 H+ + L-Histidine  (cytosol)

14. L-histidine ammonia-lyase (urocanate-forming) (rxn00867_c0), EC 4.3.1.3
   L-Histidine => NH3 + Urocanate  (cytosol)
   Genes: bin77.fa_assembly.RAST.CDS.1183 and bin77.fa_assembly.RAST.CDS.1183_mRNA

15. D-erythro-1-(Imidazol-4-yl)glycerol 3-phosphate hydro-lyase (rxn02473_c0), EC 4.2.1.19
   D-erythro-imidazol-glycerol-phosphate => H2O + imidazole acetol-phosphate  (cytosol)